terpenoid backbone biosynthesis in an organism or community that the file does not name
Subsystem of Model Exported from COBRA Toolbox (emilpaulitz/PCM), a genome-scale metabolic model of an organism or community that the file does not name. It holds 21 reactions and 43 genes.

1. 1-deoxy-D-xylulose-5-phosphate_isomeroreductase (DXPRI_h), EC 1.1.1.267
   NADP+ + 2-C-Methyl-D-erythritol_4-phosphate <-> NADPH + H+, proton + 1-Deoxy-D-xylulose_5-phosphate  (chloroplast)
   Genes: LOC117904933 or LOC117905066 or lcl_NC_048447.1_prot_XP_034673646.1_456 or lcl_NC_048447.1_prot_XP_034673835.1_447
   KEGG R05688

2. geranylgeranyl reductase (R02063), EC 1.3.1.83
   3 NADPH + 3 H+, proton + Geranylgeranyl_diphosphate -> 3 NADP+ + [PR010401] Phytyl_diphosphate  (chloroplast)
   Genes: lcl_NC_048447.1_prot_XP_034673144.1_779

3. isopentenyl-diphosphate:ferredoxin oxidoreductase (R05884), EC 1.17.7.4
   2 H+, proton + 2 Reduced ferredoxin + [PR0101] 1-Hydroxy-2-methyl-2-butenyl_4-diphosphate -> H2O, water + [PR0101] Isopentenyl_diphosphate + 2 Oxidized ferredoxin  (chloroplast)
   Genes: LOC117911343

4. acetyl-CoA:acetoacetyl-CoA C-acetyltransferase (thioester-hydrolysing, carboxymethyl-forming) (R01978), EC 2.3.3.10
   H2O, water + [FA0705] CoA 2:0 [Acetyl coenzyme A] + Acetoacetyl-CoA -> CoA + (S)-3-Hydroxy-3-methylglutaryl-CoA  (chloroplast)
   Genes: Potri.003G120300 or Potri.001G111700 or Potri.003G120400
   Note: Evidence and GPR from Uniprot or BRENDA

5. isopentenyl-diphosphate Delta3-Delta2-isomerase (R01123), EC 5.3.3.2
   [PR0101] Isopentenyl_diphosphate <-> Dimethylallyl_diphosphate  (chloroplast)
   Genes: LOC117912728 or lcl_NC_048434.1_prot_XP_034683310.1_1341

6. dimethylallyltranstransferase_d0 (DMAT_h), EC 2.5.1.1
   [PR0101] Isopentenyl_diphosphate + Dimethylallyl_diphosphate -> Diphosphate, Pyrophosphate + Geranyl_diphosphate  (chloroplast)
   KEGG R01658

7. 2-C-methyl-D-erythritol 4-phosphate cytidylyltransferase (MEPCT_h), EC 2.7.7.60
   Cytidine triphosphate + H+, proton + 2-C-Methyl-D-erythritol_4-phosphate <-> Diphosphate, Pyrophosphate + 4-Cytidine_5-diphospho-2-C-methyl-D-erythritol  (chloroplast)
   Genes: LOC117926138
   KEGG R05633

8. geranylgeranyl pyrophosphate synthetase d0 (GPPS_h), EC 2.5.1.29
   [PR0101] Isopentenyl_diphosphate + [PR010301] trans_trans-Farnesyl_diphosphate <-> Diphosphate, Pyrophosphate + Geranylgeranyl_diphosphate  (chloroplast)
   Genes: lcl_NC_048449.1_prot_XP_034678760.1_9 or lcl_NC_048449.1_prot_XP_034678761.1_10 or lcl_NC_048449.1_prot_XP_034678762.1_11
   KEGG R02061

9. geranylgeranyl-diphosphate:isopentenyl-diphosphate transferase (adding 2 isopentenyl units) (R09246), EC 2.5.1.82
   3 H+, proton + 2 [PR0101] Isopentenyl_diphosphate + Geranylgeranyl_diphosphate -> 2 Diphosphate, Pyrophosphate + all-trans-Hexaprenyl diphosphate  (chloroplast)
   Genes: GRMZM2G112728_T05.CDS or GRMZM2G163809_T05.CDS or GRMZM2G112728_T03.CDS or GRMZM2G115077_T01.CDS or GRMZM2G112728_T01.CDS or GRMZM2G163809_T03.CDS or GRMZM2G163809_T06.CDS or GRMZM2G112728_T06.CDS or GRMZM2G112728_T04.CDS or GRMZM2G163809_T04.CDS or GRMZM2G112728_T02.CDS or GRMZM2G163809_T01.CDS or GRMZM2G163809_T02.CDS
   Note: Evidence and GPR from Uniprot or BRENDA

10. CDP-ME_kinase (CDPMEK_h), EC 2.7.1.148
   Adenosine 5-triphosphate + 4-Cytidine_5-diphospho-2-C-methyl-D-erythritol -> Adenosine 5-diphosphate + H+, proton + 2-Phospho-4-cytidine_5-diphospho-2-C-methyl-D-erythritol  (chloroplast)
   Genes: LOC117916071
   KEGG R05634

11. dimethylallyl diphosphate:ferredoxin oxidoreductase (R08210), EC 1.17.7.4
   2 H+, proton + 2 Reduced ferredoxin + [PR0101] 1-Hydroxy-2-methyl-2-butenyl_4-diphosphate -> H2O, water + 2 Oxidized ferredoxin + Dimethylallyl_diphosphate  (chloroplast)
   Genes: LOC117911343

12. dimethylallyl-diphosphate diphosphate-lyase (isoprene-forming) (R08199), EC 4.2.3.27
   Dimethylallyl_diphosphate -> Diphosphate, Pyrophosphate + Isoprene  (chloroplast)
   Note: Evidence and GPR from Uniprot or BRENDA

13. 1-deoxy-D-xylulose-5-phosphate_synthase (DXS_h), EC 2.2.1.7
   Pyruvate + H+, proton + Glyceraldehyde 3-phosphate -> CO2, carbon dioxide + 1-Deoxy-D-xylulose_5-phosphate  (chloroplast)
   Genes: LOC117914961 or LOC117917406 or LOC117925298 or LOC117925299 or LOC117925629 or lcl_NC_048435.1_prot_XP_034686383.1_517
   KEGG R05636

14. (E)-4-hydroxy-3-methylbut-2-enyl-diphosphate synthase (HMEPS_h), EC 1.17.7.1
   H+, proton + 2 Reduced ferredoxin + 2-C-Methyl-D-erythritol 2 4-cyclodiphosphate -> H2O, water + 2 Oxidized ferredoxin + [PR0101] 1-Hydroxy-2-methyl-2-butenyl_4-diphosphate  (chloroplast)
   Genes: lcl_NC_048436.1_prot_XP_034688253.1_1580
   KEGG R08689

15. acetyl-CoA:acetyl-CoA C-acetyltransferase (R00238), EC 2.3.1.16, 2.3.1.9
   2 [FA0705] CoA 2:0 [Acetyl coenzyme A] + 4 H+, proton <-> CoA + Acetoacetyl-CoA  (chloroplast)
   Genes: lcl_NC_048440.1_prot_XP_034697733.1_1411 or lcl_NC_048440.1_prot_XP_034697734.1_1410 or lcl_NC_048442.1_prot_XP_034702293.1_826 or lcl_NC_048442.1_prot_XP_034702294.1_827
   Note: Evidence and GPR from Uniprot or BRENDA

16. (2E,6E)-farnesyl-diphosphate:isopentenyl-diphosphate farnesyltranstransferase (adding 3 isopentenyl units) (R09245), EC 2.5.1.83
   3 H+, proton + 3 [PR0101] Isopentenyl_diphosphate + [PR010301] trans_trans-Farnesyl_diphosphate -> 3 Diphosphate, Pyrophosphate + all-trans-Hexaprenyl diphosphate  (chloroplast)
   Genes: lcl_NC_048449.1_prot_XP_034678760.1_9 or lcl_NC_048449.1_prot_XP_034678761.1_10 or lcl_NC_048449.1_prot_XP_034678762.1_11
   Note: Evidence and GPR from Uniprot or BRENDA

17. (2E,6E)-farnesyl-diphosphate:isopentenyl-diphosphate farnesyltranstransferase (adding 4 isopentenyl units) (R09247), EC 2.5.1.30
   3 H+, proton + 4 [PR0101] Isopentenyl_diphosphate + [PR010301] trans_trans-Farnesyl_diphosphate -> 4 Diphosphate, Pyrophosphate + all-trans-Heptaprenyl diphosphate  (chloroplast)
   Genes: lcl_NC_048449.1_prot_XP_034678760.1_9 or lcl_NC_048449.1_prot_XP_034678761.1_10 or lcl_NC_048449.1_prot_XP_034678762.1_11
   Note: Evidence and GPR from Uniprot or BRENDA

18. (2E,6E)-farnesyl-diphosphate:isopentenyl-diphosphate farnesyltranstransferase (adding 5 isopentenyl units) (R09248), EC 2.5.1.90
   3 H+, proton + 5 [PR0101] Isopentenyl_diphosphate + [PR010301] trans_trans-Farnesyl_diphosphate -> 5 Diphosphate, Pyrophosphate + all-trans-Octaprenyl diphosphate  (chloroplast)
   Genes: GRMZM2G112728_T05.CDS or GRMZM2G163809_T05.CDS or GRMZM2G112728_T03.CDS or GRMZM2G115077_T01.CDS or GRMZM2G112728_T01.CDS or GRMZM2G163809_T03.CDS or GRMZM2G163809_T06.CDS or GRMZM2G112728_T06.CDS or GRMZM2G112728_T04.CDS or GRMZM2G163809_T04.CDS or GRMZM2G112728_T02.CDS or GRMZM2G163809_T01.CDS or GRMZM2G163809_T02.CDS
   Note: Evidence and GPR from Uniprot or BRENDA

19. 2-Phospho-4-(cytidine 5'-diphospho)-2-C-methyl-D-erythritol CMP-lyase (cyclizing) (R05637), EC 4.6.1.12
   2-Phospho-4-cytidine_5-diphospho-2-C-methyl-D-erythritol -> Cytidine 5-monophosphate + 2-C-Methyl-D-erythritol 2 4-cyclodiphosphate  (chloroplast)
   Genes: LOC117932334 or lcl_NC_048432.1_prot_XP_034709441.1_1409

20. (2E,6E)-farnesyl diphosphate synthase (FPPS_h), EC 2.5.1.10
   [PR0101] Isopentenyl_diphosphate + Geranyl_diphosphate -> Diphosphate, Pyrophosphate + [PR010301] trans_trans-Farnesyl_diphosphate  (chloroplast)
   KEGG R02003

21. (2E,6E)-farnesol:NAD+ 1-oxidoreductase (R10412), EC 1.1.1.354
   NAD+ + (2E,6E)-Farnesol -> NADH + H+, proton + 2-trans,6-trans-Farnesal  (chloroplast)
   Genes: GRMZM5G836994_T01.CDS
   Note: Evidence and GPR from Uniprot or BRENDA

Genes: LOC117912728, lcl_NC_048434.1_prot_XP_034683310.1_1341, lcl_NC_048447.1_prot_XP_034673144.1_779, LOC117932334, lcl_NC_048432.1_prot_XP_034709441.1_1409, LOC117911343, LOC117914961, LOC117917406, LOC117925298, LOC117925299, LOC117925629, lcl_NC_048435.1_prot_XP_034686383.1_517, LOC117904933, LOC117905066, lcl_NC_048447.1_prot_XP_034673646.1_456, lcl_NC_048447.1_prot_XP_034673835.1_447, LOC117926138, LOC117916071, lcl_NC_048436.1_prot_XP_034688253.1_1580, lcl_NC_048449.1_prot_XP_034678760.1_9, lcl_NC_048449.1_prot_XP_034678761.1_10, lcl_NC_048449.1_prot_XP_034678762.1_11, lcl_NC_048440.1_prot_XP_034697733.1_1411, lcl_NC_048440.1_prot_XP_034697734.1_1410, lcl_NC_048442.1_prot_XP_034702293.1_826, lcl_NC_048442.1_prot_XP_034702294.1_827, GRMZM5G836994_T01.CDS, GRMZM2G112728_T05.CDS, GRMZM2G163809_T05.CDS, GRMZM2G112728_T03.CDS, GRMZM2G115077_T01.CDS, GRMZM2G112728_T01.CDS, GRMZM2G163809_T03.CDS, GRMZM2G163809_T06.CDS, GRMZM2G112728_T06.CDS, GRMZM2G112728_T04.CDS, GRMZM2G163809_T04.CDS, GRMZM2G112728_T02.CDS, GRMZM2G163809_T01.CDS, GRMZM2G163809_T02.CDS, Potri.003G120300, Potri.001G111700, Potri.003G120400